Path2Models BMID000000140480: Glycosphingolipid biosynthesis - ganglio series
Organism: Streptococcus suis ST3
2 reactions and 1 gene.
The model assigns no subsystems; reactions are grouped by the KEGG pathway of their KEGG reaction, so a group may be only a fragment of its pathway. Arrows are two-way because the pipeline did not curate directions.

reaction | equation | compartment | EC | gene rule | PMID
(N-Acetylneuraminyl)-galactosylglucosylceramide N-acetylgalactosaminyltransferase | H(+) + UDP + beta-D-GalNAc-(1->4)-[alpha-Neu5Ac-(2->3)]-beta-D-Gal-(1->4)-beta-D-Glc-(1<->1')-Cer <-> UDP-N-acetyl-alpha-D-galactosamine + alpha-N-acetylneuraminyl-(2->3)-alpha-D-galactosyl-(1->4)-beta-D-glucosyl-(1<->1)-ceramide | intracellular | 2.4.1.165, 2.4.1.92 | SSUST3_0785 | -
N-Acetyl-D-galactosaminyl-(N-acetylneuraminyl)-D-galactosyl-D- glucosylceramide N-acetylhexosaminohydrolase | H2O + beta-D-GalNAc-(1->4)-[alpha-Neu5Ac-(2->3)]-beta-D-Gal-(1->4)-beta-D-Glc-(1<->1')-Cer <-> N-acetyl-D-galactosamine + alpha-N-acetylneuraminyl-(2->3)-alpha-D-galactosyl-(1->4)-beta-D-glucosyl-(1<->1)-ceramide | intracellular | 3.2.1.52 | SSUST3_0785 | -